Pathway: Phenylalanine, tyrosine and tryptophan biosynthesis - Polynucleobacter sp. SHI8
KEGG pathway poln00400
Organism: Polynucleobacter sp. SHI8 (Prokaryotes > Bacteria > Betaproteobacteria > Polynucleobacter)
The steps and any description are KEGG's general ones. This genome's genes are matched to them by orthology.
Only part of this genome's gene assignments is listed here.
Class: Metabolism > Amino acid metabolism

[Shikimate pathway, phosphoenolpyruvate + erythrose-4P => chorismate (module M00022, complete in this genome)]
(1) Phosphoenolpyruvate + D-Erythrose 4-phosphate => 2-Dehydro-3-deoxy-D-arabino-heptonate 7-phosphate. Phosphoenolpyruvate + D-Erythrose 4-phosphate + H2O <=> 2-Dehydro-3-deoxy-D-arabino-heptonate 7-phosphate + Orthophosphate (R01826, EC 2.5.1.54). Catalysed by 3-deoxy-7-phosphoheptulonate synthase: aroG (PSHI8_20460).
(2) 2-Dehydro-3-deoxy-D-arabino-heptonate 7-phosphate => 3-Dehydroquinate. 2-Dehydro-3-deoxy-D-arabino-heptonate 7-phosphate <=> 3-Dehydroquinate + Orthophosphate (R03083, EC 4.2.3.4). Catalysed by 3-dehydroquinate synthase: aroB (PSHI8_00900).
(3) 3-Dehydroquinate <=> 3-Dehydroshikimate. 3-Dehydroquinate <=> 3-Dehydroshikimate + H2O (R03084, EC 4.2.1.10). Catalysed by 3-dehydroquinate dehydratase II: aroQ (PSHI8_02260).
(4) 3-Dehydroshikimate <=> Shikimate. Shikimate + NADP+ <=> 3-Dehydroshikimate + NADPH + H+ (R02413, EC 1.1.1.25). Catalysed by shikimate dehydrogenase: aroE (PSHI8_02320).
(5) Shikimate => Shikimate 3-phosphate. ATP + Shikimate <=> ADP + Shikimate 3-phosphate (R02412, EC 2.7.1.71). Catalysed by shikimate kinase: aroK (PSHI8_00910).
(6) Shikimate 3-phosphate <=> 5-O-(1-Carboxyvinyl)-3-phosphoshikimate. Reaction R03460.
(7) 5-O-(1-Carboxyvinyl)-3-phosphoshikimate => Chorismate. 5-O-(1-Carboxyvinyl)-3-phosphoshikimate <=> Chorismate + Orthophosphate (R01714, EC 4.2.3.5). Catalysed by chorismate synthase: aroC (PSHI8_15880).

[Tryptophan biosynthesis, chorismate => tryptophan (module M00023, complete in this genome)]
(1) Chorismate => Anthranilate. Chorismate + Ammonia <=> Anthranilate + Pyruvate + H2O (R00985, EC 4.1.3.27). Catalysed by anthranilate synthase component I: trpE (PSHI8_01630); anthranilate synthase component II: trpG (PSHI8_01620). Alternatively: Chorismate + L-Glutamine <=> Anthranilate + Pyruvate + L-Glutamate (R00986, EC 4.1.3.27). Catalysed by anthranilate synthase component I: trpE; anthranilate synthase component II: trpG.
(2) Anthranilate <=> N-(5-Phospho-D-ribosyl)anthranilate. Reaction R01073.
(3) N-(5-Phospho-D-ribosyl)anthranilate <=> 1-(2-Carboxyphenylamino)-1-deoxy-D-ribulose 5-phosphate (R03509, EC 5.3.1.24). Catalysed by phosphoribosylanthranilate isomerase: trpF (PSHI8_12760).
(4) 1-(2-Carboxyphenylamino)-1-deoxy-D-ribulose 5-phosphate <=> Indoleglycerol phosphate. 1-(2-Carboxyphenylamino)-1-deoxy-D-ribulose 5-phosphate <=> Indoleglycerol phosphate + CO2 + H2O (R03508, EC 4.1.1.48). Catalysed by indole-3-glycerol phosphate synthase: trpC (PSHI8_01600).
(5) Indoleglycerol phosphate <=> L-Tryptophan. L-Serine + Indoleglycerol phosphate <=> L-Tryptophan + D-Glyceraldehyde 3-phosphate + H2O (R02722, EC 4.2.1.20). Catalysed by tryptophan synthase alpha chain: trpA (PSHI8_12740).

[Further reactions]
- Phenylpyruvate <=> L-Phenylalanine. L-Phenylalanine + 2-Oxoglutarate <=> Phenylpyruvate + L-Glutamate (R00694, EC 2.6.1.57, 2.6.1.9). Catalysed by histidinol-phosphate aminotransferase: hisC1 (PSHI8_01150), hisC2 (PSHI8_15020); aromatic-amino-acid transaminase: aspC (PSHI8_08700).
- 3-(4-Hydroxyphenyl)pyruvate <=> L-Tyrosine. L-Tyrosine + 2-Oxoglutarate <=> 3-(4-Hydroxyphenyl)pyruvate + L-Glutamate (R00734, EC 2.6.1.57, 2.6.1.9). Catalysed by histidinol-phosphate aminotransferase: hisC1, hisC2; aromatic-amino-acid transaminase: aspC.
- Prephenate => L-Arogenate. Oxaloacetate + L-Arogenate <=> L-Aspartate + Prephenate (R01731, EC 2.6.1.57). Catalysed by aromatic-amino-acid transaminase: aspC.
- Indoleglycerol phosphate <=> Indole. Indoleglycerol phosphate <=> Indole + D-Glyceraldehyde 3-phosphate (R02340, EC 4.2.1.20). Catalysed by tryptophan synthase alpha chain: trpA.
- Indole => L-Tryptophan. L-Serine + Indole <=> L-Tryptophan + H2O (R00674, EC 4.2.1.20). Catalysed by tryptophan synthase alpha chain: trpA.

[Modules complete in this genome]
- Shikimate pathway, phosphoenolpyruvate + erythrose-4P => chorismate (M00022)
- Tryptophan biosynthesis, chorismate => tryptophan (M00023)
- Phenylalanine biosynthesis, chorismate => phenylpyruvate => phenylalanine (M00024)
- Tyrosine biosynthesis, chorismate => HPP => tyrosine (M00025)
